Fatty acid biosynthesis in Gemella morbillorum
Subsystem of 29391.22 (emmamglass/PATHGENN), a genome-scale metabolic model of Gemella morbillorum. It holds 22 reactions and 5 genes.
The model file names no subsystems; reactions are grouped by the subsystem or pathway that their identifiers have in BiGG, VMH, KEGG or MetaCyc, so a group may be only a fragment of its pathway.
The model names genes by KEGG entries, such as dwd:DSCW_59060. These are probably homologs, not this organism's own genes.

- R-3-hydroxypalmitoyl-acyl-carrierprotein- + NADP + 2 H+ <=> 3-oxohexadecanoyl-acp + NADPH in the cytosol. (3R)-3-Hydroxypalmitoyl-[acyl-carrier-protein]:NADP+ oxidoreductase (EC 1.1.1.100, 2.3.1.85, 2.3.1.86), encoded by dwd:DSCW_59060 or pser:ABRG53_3165.
- D-3-Hydroxydodecanoyl-[acp] + NADP <=> 3-oxododecanoyl-acp + NADPH in the cytosol. 3-Oxo-Dodecanoyl-[Acyl-Carrier Protein] Reductase (EC 1.1.1.100, 2.3.1.85, 2.3.1.86), encoded by dwd:DSCW_59060 or pser:ABRG53_3165.
- (R)-3-Hydroxydecanoyl-[acyl-carrier protein] + NADP <=> 3-oxodecanoyl-acp + NADPH + H+ in the cytosol. (3R)-3-Hydroxydecanoyl-[acyl-carrier-protein]:NADP+ oxidoreductase (EC 1.1.1.100, 2.3.1.85, 2.3.1.86), encoded by dwd:DSCW_59060 or pser:ABRG53_3165.
- (R)-3-Hydroxybutanoyl-[acyl-carrier protein] + NADP <=> Acetoacetyl-ACP + NADPH in the cytosol. (3R)-3-Hydroxybutanoyl-[acyl-carrier protein]:NADP+ oxidoreductase (EC 1.1.1.100, 2.3.1.85, 2.3.1.86), encoded by dwd:DSCW_59060 or pser:ABRG53_3165.
- HMA + NADP <=> 3-oxotetradecanoyl-acp + NADPH in the cytosol. 3-Oxo-Meristoyl-[Acyl-Carrier Protein] Reductase (EC 1.1.1.100, 2.3.1.85, 2.3.1.86), encoded by dwd:DSCW_59060 or pser:ABRG53_3165.
- (R)-3-Hydroxyoctanoyl-[acyl-carrier protein] + NADP <=> 3-oxooctanoyl-acp + NADPH + H+ in the cytosol. (3R)-3-Hydroxyoctanoyl-[acyl-carrier-protein]:NADP+ oxidoreductase (EC 1.1.1.100, 2.3.1.85, 2.3.1.86), encoded by dwd:DSCW_59060 or pser:ABRG53_3165.
- D-3-Hydroxyhexanoyl-[acp] + NADP <=> 3-Oxohexanoyl-[acp] + NADPH in the cytosol. 3-Hydroxyhexanoyl-[Acyl-Carrier Protein] Reductase (EC 1.1.1.100, 2.3.1.85, 2.3.1.86), encoded by dwd:DSCW_59060 or pser:ABRG53_3165.
- Palmitate + ATP + CoA => Palmitoyl-CoA + PPi + AMP + H+ in the cytosol. Acyl-Coenzyme A Ligase (EC 6.2.1.3), encoded by fgo:C4N16_05650.
- (R)-3-Hydroxyoctanoyl-[acyl-carrier protein] <=> (2E)-Octenoyl-[acp] + H2O in the cytosol. Fatty-Acid Synthase (EC 2.3.1.85, 2.3.1.86, 4.2.1.58), encoded by gmo:NCTC11323_01163.
- Octanoyl-ACP + NAD <=> NADH + H+ + (2E)-Octenoyl-[acp] in the cytosol. Trans Oct-2-Enoyl-[Acp] Reductase (EC 1.3.1.9, 2.3.1.86), encoded by gha:NCTC10459_00033.
- D-3-Hydroxyhexanoyl-[acp] <=> (2E)-Hexenoyl-[acp] + H2O in the cytosol. Fatty-Acid Synthase (EC 2.3.1.85, 2.3.1.86, 4.2.1.58), encoded by gmo:NCTC11323_01163.
- Hexanoyl-ACP + NAD <=> NADH + H+ + (2E)-Hexenoyl-[acp] in the cytosol. Trans Hex-2-Enoyl-[Acp]-Reductase (EC 1.3.1.9, 2.3.1.86), encoded by gha:NCTC10459_00033.
- (R)-3-Hydroxydecanoyl-[acyl-carrier protein] <=> (2E)-Decenoyl-[acp] + H2O + H+ in the cytosol. Fatty-Acid Synthase (EC 2.3.1.85, 2.3.1.86, 4.2.1.58), encoded by gmo:NCTC11323_01163.
- Decanoyl-ACP + NAD <=> NADH + 2 H+ + (2E)-Decenoyl-[acp] in the cytosol. 2enoyl-acp reductase (c10:0) (EC 1.3.1.9, 2.3.1.86), encoded by gha:NCTC10459_00033.
- (R)-3-Hydroxybutanoyl-[acyl-carrier protein] <=> But-2-enoyl-[acyl-carrier protein] + H2O in the cytosol. Crotonoyl-[Acyl-Carrier-Protein] Hydratase (EC 4.2.1.58), encoded by gmo:NCTC11323_01163.
- Butyryl-ACP + NAD <=> NADH + 2 H+ + But-2-enoyl-[acyl-carrier protein] in the cytosol. 2enoyl-acp reductase (c4:0) (EC 1.3.1.9, 2.3.1.86), encoded by gha:NCTC10459_00033.
- D-3-Hydroxydodecanoyl-[acp] <=> (2E)-Dodecenoyl-[acp] + H2O in the cytosol. Fatty-Acid Synthase (EC 2.3.1.85, 2.3.1.86, 4.2.1.58), encoded by gmo:NCTC11323_01163.
- Dodecanoyl-ACP + NAD <=> NADH + 2 H+ + (2E)-Dodecenoyl-[acp] in the cytosol. Trans Dodec-2-Enoyl-[Acp] Reductase (EC 1.3.1.9, 2.3.1.86), encoded by gha:NCTC10459_00033.
- HMA <=> (2E)-Tetradecenoyl-[acp] + H2O in the cytosol. Fatty-Acid Synthase (EC 2.3.1.85, 2.3.1.86, 4.2.1.59), encoded by gmo:NCTC11323_01163.
- Myristoyl-ACP + NAD <=> NADH + 2 H+ + (2E)-Tetradecenoyl-[acp] in the cytosol. C-acyltransferase(decarboxylating, oxoacyl- and enoyl-reducing) (EC 1.3.1.9, 2.3.1.86), encoded by gha:NCTC10459_00033.
- 2 H+ + R-3-hydroxypalmitoyl-acyl-carrierprotein- <=> (2E)-Hexadecenoyl-[acp] + H2O in the cytosol. Fatty-Acid Synthase (EC 2.3.1.85, 2.3.1.86, 4.2.1.61), encoded by gmo:NCTC11323_01163.
- hexadecanoyl-acp + NAD <=> NADH + H+ + (2E)-Hexadecenoyl-[acp] in the cytosol. 2enoyl-acp reductase (c16:0) (EC 1.3.1.9, 2.3.1.86), encoded by gha:NCTC10459_00033.

Genes: dwd:DSCW_59060, pser:ABRG53_3165, fgo:C4N16_05650, gmo:NCTC11323_01163, gha:NCTC10459_00033